BiGGr 300269_12: Lipopolysaccharide Biosynthesis / Recycling
Organism: Shigella sonnei Ss046 (genome 300269.12)
22 reactions and 23 genes.
The model file names no subsystems; reactions are grouped by the subsystem or pathway that their identifiers have in BiGG, VMH, KEGG or MetaCyc, so a group may be only a fragment of its pathway.

- ATP(4-) + 2,3,2',3'-tetrakis(3-hydroxytetradecanoyl)-alpha-D-glucosaminyl-1,6-beta-D-glucosamine 1-phosphate(2-) -> ADP(3-) + hydron + lipid IVA(4-) in the cytosol. Tetraacyldisaccharide 4'kinase (EC 2.7.1.130), encoded by JJOIKOHH_00980.
- ATP(4-) + D-glycero-beta-D-manno-heptose 1-phosphate(2-) + hydron -> ADP-D-glycero-beta-D-manno-heptose(2-) + diphosphate(3-) in the cytosol. D-glycero-D-manno-hepose 1-phosphate adenyltransferase (EC 2.7.7.70), encoded by JJOIKOHH_03474.
- ADP-D-glycero-beta-D-manno-heptose(2-) -> ADP-L-glycero-beta-D-manno-heptose(2-) in the cytosol. ADP-D-glycero-D-manno-heptose epimerase (EC 5.1.3.20), encoded by JJOIKOHH_04107.
- ADP-L-glycero-beta-D-manno-heptose(2-) + (Kdo)2-lipid A(6-) (E. coli) -> ADP(3-) + hydron + heptosyl-(KDO)2-lipid A(6-) in the cytosol. heptosyltransferase I (LPS core synthesis) (EC 2.4), encoded by JJOIKOHH_04105.
- CMP-3-deoxy-beta-D-manno-octulosonate(2-) + lipid IVA(4-) -> cytidine 5'-monophosphate(2-) + hydron + (KDO)-lipid IVA(5-) in the cytosol. 3-deoxy-D-manno-octulosonic acid transferase (EC 2.4.99.12), encoded by JJOIKOHH_04095.
- CMP-3-deoxy-beta-D-manno-octulosonate(2-) + (KDO)-lipid IVA(5-) -> cytidine 5'-monophosphate(2-) + hydron + (KDO)2-lipid IVA(6-) in the cytosol. 3-deoxy-D-manno-octulosonic acid transferase (EC 2.4.99.13), encoded by JJOIKOHH_04095.
- sedoheptulose 7-phosphate(2-) -> D-glycero-D-manno-heptose 7-phosphate(2-) in the cytosol. sedoheptulose 7-phosphate isomerase (EC 5.3.1.28), encoded by JJOIKOHH_00280.
- ATP(4-) + D-glycero-D-manno-heptose 7-phosphate(2-) -> ADP(3-) + D-glycero-beta-D-manno-heptose 1,7-bisphosphate(4-) + hydron in the cytosol. D-glycero-D-manno-heptose 7-phosphate kinase, encoded by JJOIKOHH_03474.
- D-glycero-beta-D-manno-heptose 1,7-bisphosphate(4-) + H2O -> D-glycero-beta-D-manno-heptose 1-phosphate(2-) + phosphate in the cytosol. D-glycero-D-manno-heptose 1,7-bisphosphate phosphatase, encoded by JJOIKOHH_00226.
- aldehydo-D-arabinose 5-phosphate(2-) + H2O + phosphonatoenolpyruvate -> 3-deoxy-alpha-D-manno-2-octulosonate-8-phosphate(3-) + phosphate in the cytosol. 3-deoxy -D-manno-octulosonic -acid 8-phosphate synthase (EC 2.5.1.55), encoded by JJOIKOHH_02145.
- H2O + 3-deoxy-alpha-D-manno-2-octulosonate-8-phosphate(3-) -> 3-deoxy-alpha-D-manno-oct-2-ulosonate + phosphate in the cytosol. 3-deoxy-manno-octulosonate-8-phosphatase (EC 3.1.3.45), encoded by JJOIKOHH_03640.
- CTP(4-) + 3-deoxy-alpha-D-manno-oct-2-ulosonate -> CMP-3-deoxy-beta-D-manno-octulosonate(2-) + diphosphate(3-) in the cytosol. 3-deoxy-manno-octulosonate cytidylyltransferase (EC 2.7.7.38), encoded by JJOIKOHH_00983.
- H2O + UDP-3-O-[(3R)-3-hydroxytetradecanoyl]-N-acetylglucosamine(2-) -> acetate + UDP-3-O-[(3R)-3-hydroxytetradecanoyl]-alpha-D-glucosamine(1-) in the cytosol. UDP-3-O-acetylglucosamine deacetylase (EC 3.5.1.108), encoded by JJOIKOHH_00108.
- ATP(4-) [cytosol] + H2O [cytosol] + (Kdo)2-lipid A(6-) (E. coli) [cytosol] -> ADP(3-) [cytosol] + hydron [cytosol] + (Kdo)2-lipid A(6-) (E. coli) [periplasm] + phosphate [cytosol]. lipid A transport via ABC system (periplasm), encoded by JJOIKOHH_00979.
- ATP(4-) [cytosol] + H2O [cytosol] + (Kdo)2-lipid A(6-) (E. coli) [periplasm] -> ADP(3-) [cytosol] + hydron [cytosol] + (Kdo)2-lipid A(6-) (E. coli) [extracellular space] + phosphate [cytosol]. lipid A transport via ABC system (periplasm to extracellular), encoded by JJOIKOHH_04842 and JJOIKOHH_04841 and JJOIKOHH_03641 and JJOIKOHH_03643 and JJOIKOHH_03642 and JJOIKOHH_00066 and JJOIKOHH_00624.
- alpha-D-FucNAc4-(1->4)-beta-D-ManNAcA-(1->4)-D-GlcNAc-undecaprenyl diphosphate(3-) [cytosol] -> alpha-D-FucNAc4-(1->4)-beta-D-ManNAcA-(1->4)-D-GlcNAc-undecaprenyl diphosphate(3-) [periplasm]. enterobacterial common antigen transferase (flippase, cytoplasm to periplasm), encoded by JJOIKOHH_04314.
- NAD(1-) + UDP-alpha-D-glucuronate(3-) -> CO2 + NADH(2-) + UDP-beta-L-threo-pentopyranos-4-ulose(2-) in the cytosol. UDP-glucuronate C-4'' decarboxylase (EC 1.1.1.305), encoded by JJOIKOHH_02531.
- L-glutamate(1-) + UDP-beta-L-threo-pentopyranos-4-ulose(2-) <-> 2-oxoglutarate(2-) + UDP-4-amino-4-deoxy-beta-L-arabinopyranose(1-) in the cytosol. UDP-4''-ketopentose:UDP-4-amino-4-deoxy-L-arabinose aminotransferase (EC 2.6.1.87), encoded by JJOIKOHH_02529.
- (6R)-10-formyltetrahydrofolate(2-) + UDP-4-amino-4-deoxy-beta-L-arabinopyranose(1-) -> hydron + (6S)-5,6,7,8-tetrahydrofolate(2-) + UDP-4-deoxy-4-formamido-beta-L-arabinopyranose(2-) in the cytosol. UDP-L-Ara4N formyltransferase (EC 2.1.2.13), encoded by JJOIKOHH_02531.
- ditrans,polycis-undecaprenyl phosphate(2-) [periplasm] -> ditrans,polycis-undecaprenyl phosphate(2-) [cytosol]. undecaprenyl phosphate transport (cytoplasm to periplasm), no gene assigned.
- ATP(4-) [cytosol] + H2O [cytosol] + (KDO)2-lipid IVA(6-) [periplasm] -> ADP(3-) [cytosol] + hydron [cytosol] + (KDO)2-lipid IVA(6-) [extracellular space] + phosphate [cytosol]. KDO(2)-lipid IV A transport via ABC system (periplasm to extracellular), encoded by JJOIKOHH_04842 and JJOIKOHH_04841 and JJOIKOHH_03641 and JJOIKOHH_03643 and JJOIKOHH_03642 and JJOIKOHH_00066 and JJOIKOHH_00624.
- 3-hydroxybenzoyl-CoA(4-) + H2O -> 3-hydroxybenzoic acid + coenzyme A(4-) in the cytosol. 3-hydroxybenzoyl-CoA thioesterase, encoded by JJOIKOHH_00575.

Genes: JJOIKOHH_04095, JJOIKOHH_00980, JJOIKOHH_00983, JJOIKOHH_00226, JJOIKOHH_00280, JJOIKOHH_04107, JJOIKOHH_03474, JJOIKOHH_02145, JJOIKOHH_03640, JJOIKOHH_00108, JJOIKOHH_00979, JJOIKOHH_04314, JJOIKOHH_02531, JJOIKOHH_02529, JJOIKOHH_04105, JJOIKOHH_04842, JJOIKOHH_04841, JJOIKOHH_03641, JJOIKOHH_03643, JJOIKOHH_03642, JJOIKOHH_00066, JJOIKOHH_00624, JJOIKOHH_00575